# Fatty acid degradation - Mesorhizobium sp. ANAO-SY3R2
KEGG pathway mess00071
Organism: Mesorhizobium sp. ANAO-SY3R2 (Prokaryotes > Bacteria > Alphaproteobacteria > Mesorhizobium)
Derived from the reference map by orthology, which does not show that the pathway is active here.
Class: Metabolism > Lipid metabolism

[beta-Oxidation (module M00087, complete in this genome)]
1. Palmitoyl-CoA => trans-Hexadec-2-enoyl-CoA. Palmitoyl-CoA + FAD <=> trans-Hexadec-2-enoyl-CoA + FADH2 (R01279, EC 1.3.8.7, 1.3.8.8). Catalysed by acyl-CoA dehydrogenase: ABSY17_02090, ABSY17_02725, ABSY17_07215, ABSY17_13450; long-chain-acyl-CoA dehydrogenase: ABSY17_20165.
2. trans-Hexadec-2-enoyl-CoA <=> (S)-3-Hydroxyhexadecanoyl-CoA. (S)-3-Hydroxyhexadecanoyl-CoA <=> trans-Hexadec-2-enoyl-CoA + H2O (R04738, EC 4.2.1.17). Catalysed by enoyl-CoA hydratase: ABSY17_21100; 3-hydroxyacyl-CoA dehydrogenase / enoyl-CoA hydratase / 3-hydroxybutyryl-CoA epimerase: ABSY17_20155.
3. (S)-3-Hydroxyhexadecanoyl-CoA <=> 3-Oxopalmitoyl-CoA. (S)-3-Hydroxyhexadecanoyl-CoA + NAD+ <=> 3-Oxopalmitoyl-CoA + NADH + H+ (R04737, EC 1.1.1.35). Catalysed by 3-hydroxyacyl-CoA dehydrogenase / enoyl-CoA hydratase / 3-hydroxybutyryl-CoA epimerase: ABSY17_20155; 3-hydroxyacyl-CoA dehydrogenase: ABSY17_03525, ABSY17_04105, ABSY17_13435.
4. 3-Oxopalmitoyl-CoA <=> Tetradecanoyl-CoA + Acetyl-CoA. Tetradecanoyl-CoA + Acetyl-CoA <=> CoA + 3-Oxopalmitoyl-CoA (R03991, EC 2.3.1.16). Catalysed by acetyl-CoA acyltransferase: ABSY17_13345, ABSY17_13465, ABSY17_23590.
5. Tetradecanoyl-CoA => trans-Tetradec-2-enoyl-CoA. Tetradecanoyl-CoA + FAD <=> trans-Tetradec-2-enoyl-CoA + FADH2 (R03990, EC 1.3.8.7, 1.3.8.8). Catalysed by acyl-CoA dehydrogenase: ABSY17_02090, ABSY17_02725, ABSY17_07215, ABSY17_13450; long-chain-acyl-CoA dehydrogenase: ABSY17_20165.
6. trans-Tetradec-2-enoyl-CoA <=> (S)-3-Hydroxytetradecanoyl-CoA. (S)-3-Hydroxytetradecanoyl-CoA <=> trans-Tetradec-2-enoyl-CoA + H2O (R04740, EC 4.2.1.17). Catalysed by enoyl-CoA hydratase: ABSY17_21100; 3-hydroxyacyl-CoA dehydrogenase / enoyl-CoA hydratase / 3-hydroxybutyryl-CoA epimerase: ABSY17_20155.
7. (S)-3-Hydroxytetradecanoyl-CoA <=> 3-Oxotetradecanoyl-CoA. (S)-3-Hydroxytetradecanoyl-CoA + NAD+ <=> 3-Oxotetradecanoyl-CoA + NADH (R04739, EC 1.1.1.35). Catalysed by 3-hydroxyacyl-CoA dehydrogenase / enoyl-CoA hydratase / 3-hydroxybutyryl-CoA epimerase: ABSY17_20155; 3-hydroxyacyl-CoA dehydrogenase: ABSY17_03525, ABSY17_04105, ABSY17_13435.
8. 3-Oxotetradecanoyl-CoA <=> Lauroyl-CoA + Acetyl-CoA. Lauroyl-CoA + Acetyl-CoA <=> CoA + 3-Oxotetradecanoyl-CoA (R03858, EC 2.3.1.16). Catalysed by acetyl-CoA acyltransferase: ABSY17_13345, ABSY17_13465, ABSY17_23590.
9. Lauroyl-CoA => 2-trans-Dodecenoyl-CoA. Lauroyl-CoA + FAD <=> 2-trans-Dodecenoyl-CoA + FADH2 (R03857, EC 1.3.8.7, 1.3.8.8). Catalysed by acyl-CoA dehydrogenase: ABSY17_02090, ABSY17_02725, ABSY17_07215, ABSY17_13450; long-chain-acyl-CoA dehydrogenase: ABSY17_20165.
10. 2-trans-Dodecenoyl-CoA <=> (S)-3-Hydroxydodecanoyl-CoA. (S)-3-Hydroxydodecanoyl-CoA <=> 2-trans-Dodecenoyl-CoA + H2O (R04170, EC 4.2.1.17). Catalysed by enoyl-CoA hydratase: ABSY17_21100; 3-hydroxyacyl-CoA dehydrogenase / enoyl-CoA hydratase / 3-hydroxybutyryl-CoA epimerase: ABSY17_20155.
11. (S)-3-Hydroxydodecanoyl-CoA <=> 3-Oxododecanoyl-CoA. (S)-3-Hydroxydodecanoyl-CoA + NAD+ <=> 3-Oxododecanoyl-CoA + NADH + H+ (R04741, EC 1.1.1.35). Catalysed by 3-hydroxyacyl-CoA dehydrogenase / enoyl-CoA hydratase / 3-hydroxybutyryl-CoA epimerase: ABSY17_20155; 3-hydroxyacyl-CoA dehydrogenase: ABSY17_03525, ABSY17_04105, ABSY17_13435.
12. 3-Oxododecanoyl-CoA <=> Decanoyl-CoA + Acetyl-CoA. Decanoyl-CoA + Acetyl-CoA <=> CoA + 3-Oxododecanoyl-CoA (R04742, EC 2.3.1.16). Catalysed by acetyl-CoA acyltransferase: ABSY17_13345, ABSY17_13465, ABSY17_23590.
13. Decanoyl-CoA => trans-Dec-2-enoyl-CoA. Decanoyl-CoA + FAD <=> trans-Dec-2-enoyl-CoA + FADH2 (R04754, EC 1.3.8.7, 1.3.8.8). Catalysed by acyl-CoA dehydrogenase: ABSY17_02090, ABSY17_02725, ABSY17_07215, ABSY17_13450; long-chain-acyl-CoA dehydrogenase: ABSY17_20165.
14. trans-Dec-2-enoyl-CoA <=> (S)-Hydroxydecanoyl-CoA. (S)-Hydroxydecanoyl-CoA <=> trans-Dec-2-enoyl-CoA + H2O (R04744, EC 4.2.1.17). Catalysed by enoyl-CoA hydratase: ABSY17_21100; 3-hydroxyacyl-CoA dehydrogenase / enoyl-CoA hydratase / 3-hydroxybutyryl-CoA epimerase: ABSY17_20155.
15. (S)-Hydroxydecanoyl-CoA <=> 3-Oxodecanoyl-CoA. (S)-Hydroxydecanoyl-CoA + NAD+ <=> 3-Oxodecanoyl-CoA + NADH + H+ (R04743, EC 1.1.1.35). Catalysed by 3-hydroxyacyl-CoA dehydrogenase: ABSY17_03525, ABSY17_04105, ABSY17_13435.
16. 3-Oxodecanoyl-CoA <=> Octanoyl-CoA + Acetyl-CoA. Octanoyl-CoA + Acetyl-CoA <=> CoA + 3-Oxodecanoyl-CoA (R03778, EC 2.3.1.16). Catalysed by acetyl-CoA acyltransferase: ABSY17_13345, ABSY17_13465, ABSY17_23590.
17. Octanoyl-CoA => trans-Oct-2-enoyl-CoA. Octanoyl-CoA + FAD <=> trans-Oct-2-enoyl-CoA + FADH2 (R03777, EC 1.3.8.7, 1.3.8.8). Catalysed by acyl-CoA dehydrogenase: ABSY17_02090, ABSY17_02725, ABSY17_07215, ABSY17_13450; long-chain-acyl-CoA dehydrogenase: ABSY17_20165.
18. trans-Oct-2-enoyl-CoA <=> (S)-3-Hydroxyoctanoyl-CoA. (S)-3-Hydroxyoctanoyl-CoA <=> trans-Oct-2-enoyl-CoA + H2O (R04746, EC 4.2.1.17). Catalysed by enoyl-CoA hydratase: ABSY17_21100; 3-hydroxyacyl-CoA dehydrogenase / enoyl-CoA hydratase / 3-hydroxybutyryl-CoA epimerase: ABSY17_20155.
19. (S)-3-Hydroxyoctanoyl-CoA <=> 3-Oxooctanoyl-CoA. (S)-3-Hydroxyoctanoyl-CoA + NAD+ <=> 3-Oxooctanoyl-CoA + NADH + H+ (R04745, EC 1.1.1.35). Catalysed by 3-hydroxyacyl-CoA dehydrogenase / enoyl-CoA hydratase / 3-hydroxybutyryl-CoA epimerase: ABSY17_20155; 3-hydroxyacyl-CoA dehydrogenase: ABSY17_03525, ABSY17_04105, ABSY17_13435.
20. 3-Oxooctanoyl-CoA <=> Hexanoyl-CoA + Acetyl-CoA. Hexanoyl-CoA + Acetyl-CoA <=> CoA + 3-Oxooctanoyl-CoA (R04747, EC 2.3.1.16). Catalysed by acetyl-CoA acyltransferase: ABSY17_13345, ABSY17_13465, ABSY17_23590.
21. Hexanoyl-CoA => trans-Hex-2-enoyl-CoA. Hexanoyl-CoA + FAD <=> trans-Hex-2-enoyl-CoA + FADH2 (R04751, EC 1.3.8.7, 1.3.8.8). Catalysed by acyl-CoA dehydrogenase: ABSY17_02090, ABSY17_02725, ABSY17_07215, ABSY17_13450; long-chain-acyl-CoA dehydrogenase: ABSY17_20165.
22. trans-Hex-2-enoyl-CoA <=> (S)-Hydroxyhexanoyl-CoA. (S)-Hydroxyhexanoyl-CoA <=> trans-Hex-2-enoyl-CoA + H2O (R04749, EC 4.2.1.17). Catalysed by enoyl-CoA hydratase: ABSY17_21100; 3-hydroxyacyl-CoA dehydrogenase / enoyl-CoA hydratase / 3-hydroxybutyryl-CoA epimerase: ABSY17_20155.
23. (S)-Hydroxyhexanoyl-CoA <=> 3-Oxohexanoyl-CoA. (S)-Hydroxyhexanoyl-CoA + NAD+ <=> 3-Oxohexanoyl-CoA + NADH + H+ (R04748, EC 1.1.1.35). Catalysed by 3-hydroxyacyl-CoA dehydrogenase / enoyl-CoA hydratase / 3-hydroxybutyryl-CoA epimerase: ABSY17_20155; 3-hydroxyacyl-CoA dehydrogenase: ABSY17_03525, ABSY17_04105, ABSY17_13435.
24. 3-Oxohexanoyl-CoA <=> Butanoyl-CoA + Acetyl-CoA. Acetyl-CoA + Butanoyl-CoA <=> CoA + 3-Oxohexanoyl-CoA (R01177, EC 2.3.1.16, 2.3.1.9). Catalysed by acetyl-CoA C-acetyltransferase: ABSY17_01920, ABSY17_01950, ABSY17_04855, ABSY17_18360, ABSY17_20160; acetyl-CoA acyltransferase: ABSY17_13345, ABSY17_13465, ABSY17_23590.
25. Butanoyl-CoA => Crotonoyl-CoA. Butanoyl-CoA + FAD <=> FADH2 + Crotonoyl-CoA (R01175, EC 1.3.8.7). Catalysed by acyl-CoA dehydrogenase: ABSY17_02090, ABSY17_02725, ABSY17_07215, ABSY17_13450.
26. Crotonoyl-CoA <=> (S)-3-Hydroxybutanoyl-CoA. (S)-3-Hydroxybutanoyl-CoA <=> Crotonoyl-CoA + H2O (R03026, EC 4.2.1.17). Catalysed by enoyl-CoA hydratase: ABSY17_21100; 3-hydroxyacyl-CoA dehydrogenase / enoyl-CoA hydratase / 3-hydroxybutyryl-CoA epimerase: ABSY17_20155.
27. (S)-3-Hydroxybutanoyl-CoA <=> Acetoacetyl-CoA. (S)-3-Hydroxybutanoyl-CoA + NAD+ <=> Acetoacetyl-CoA + NADH + H+ (R01975, EC 1.1.1.35). Catalysed by 3-hydroxyacyl-CoA dehydrogenase / enoyl-CoA hydratase / 3-hydroxybutyryl-CoA epimerase: ABSY17_20155; 3-hydroxyacyl-CoA dehydrogenase: ABSY17_03525, ABSY17_04105, ABSY17_13435.
28. Acetoacetyl-CoA <=> Acetyl-CoA. 2 Acetyl-CoA <=> CoA + Acetoacetyl-CoA (R00238, EC 2.3.1.16, 2.3.1.9). Catalysed by acetyl-CoA C-acetyltransferase: ABSY17_01920, ABSY17_01950, ABSY17_04855, ABSY17_18360, ABSY17_20160; acetyl-CoA acyltransferase: ABSY17_13345, ABSY17_13465, ABSY17_23590.

[Further reactions]
* Hexadecanoic acid <=> Palmitoyl-CoA. ATP + Hexadecanoic acid + CoA <=> AMP + Palmitoyl-CoA + Diphosphate (R01280, EC 6.2.1.3). Catalysed by long-chain-fatty-acid---CoA ligase: ABSY17_03555, ABSY17_13420, ABSY17_20345.
* (S)-3-Hydroxybutanoyl-CoA <=> (R)-3-Hydroxybutanoyl-CoA (R03276, EC 5.1.2.3). Catalysed by 3-hydroxyacyl-CoA dehydrogenase / enoyl-CoA hydratase / 3-hydroxybutyryl-CoA epimerase: ABSY17_20155.
* Acyl-carrier protein + Long-chain fatty acid <=> Long-chain acyl-[acyl-carrier protein]. ATP + Long-chain fatty acid + Acyl-carrier protein <=> AMP + Diphosphate + Long-chain acyl-[acyl-carrier protein] (R01406, EC 6.2.1.20). Catalysed by acyl-[acyl-carrier-protein]-phospholipid O-acyltransferase / long-chain-fatty-acid--[acyl-carrier-protein] ligase: ABSY17_17625.
* Glutaryl-CoA => Crotonoyl-CoA. Glutaryl-CoA + FAD <=> FADH2 + Crotonoyl-CoA + CO2 (R02487, EC 1.3.8.6). Catalysed by glutaryl-CoA dehydrogenase: ABSY17_17085.
* Primary alcohol <=> Aldehyde. Primary alcohol + NAD+ <=> Aldehyde + NADH + H+ (R00623, EC 1.1.1.1). Catalysed by S-(hydroxymethyl)glutathione dehydrogenase / alcohol dehydrogenase: ABSY17_14500, ABSY17_16755; alcohol dehydrogenase, propanol-preferring: adhP (ABSY17_01530), ABSY17_07065, ABSY17_09675.
* Aldehyde <=> Fatty acid. Aldehyde + NAD+ + H2O <=> Fatty acid + NADH + H+ (R00631, EC 1.2.1.3). Catalysed by aldehyde dehydrogenase (NAD+): ABSY17_02055, ABSY17_03095, ABSY17_07050, ABSY17_07155, ABSY17_20525, ABSY17_22690.
* Oxidized rubredoxin => Reduced rubredoxin. 2 Reduced rubredoxin + NAD+ + H+ <=> 2 Oxidized rubredoxin + NADH (R02000, EC 1.18.1.3). Catalysed by 3-phenylpropionate/trans-cinnamate dioxygenase ferredoxin reductase component: ABSY17_04410, ABSY17_08320, ABSY17_19680, ABSY17_22825.

[Modules complete in this genome]
* beta-Oxidation, acyl-CoA synthesis (M00086)
* beta-Oxidation (M00087)
